Serinicoccus-marinus (paromita98/RECONSTRUCTION-OF-GENOME-SCALE-METABOLIC-MODEL): glucosinolate biosynthesis from phenylalanine
Organism: Serinicoccus marinus
7 reactions and 3 genes.

reaction | equation | compartment | EC | gene rule | PMID
rxn00566_c0: L-Cysteine hydrogen-sulfide-lyase (deaminating; pyruvate-forming) | H2O + L-Cysteine -> H+ + Pyruvate + NH3 + H2S | cytosol | 4.4.1.1, 4.2.1.15 | NZ_CP043808_1_2848723_2850042 or NZ_CP043808_1_2942709_2941543 or NZ_CP043808_1_397214_396249 | -
rxn01735_c0: L-Cystine L-Cysteine-lyase (deaminating) | H2O + L-Cystine <-> Pyruvate + NH3 + Thiocysteine | cytosol | 4.4.1.1, 4.2.1.15 | NZ_CP043808_1_2848723_2850042 or NZ_CP043808_1_2942709_2941543 or NZ_CP043808_1_397214_396249 | -
rxn00950_c0: Cystathionine L-homocysteine-lyase (deaminating) | H2O + Cystathionine -> Pyruvate + NH3 + Homocysteine | cytosol | 4.4.1.13, 4.4.1.6, 4.4.1.8 | - | -
rxn03379_c0: Selenocystathionine L-homocysteine-lyase (deaminating) | H2O + Selenocystathionine -> Pyruvate + NH3 + Selenohomocysteine | cytosol | 4.4.1.13, 4.4.1.6, 4.4.1.8 | - | -
rxn06282_c0: S-Alkyl-L-cysteine alkylthiol-lyase (deaminating) | H2O + H+ + S-Alkyl-L-cysteine -> Pyruvate + NH3 + Alkyl thiol | cytosol | 4.4.1.13, 4.4.1.6, 4.4.1.8 | - | -
rxn06404_c0: RS-CH2-CH(NH3+)COO- thiol-lyase (deaminating) | H2O + H+ + S-Aryl-L-cysteine -> Pyruvate + NH3 + RSH | cytosol | 4.4.1.13, 4.4.1.6, 4.4.1.8 | - | -
rxn15166_c0: L-cystathionine L-homocysteine-lyase (deaminating; pyruvate-forming) | H2O + (2R)-2-azaniumyl-4-{[(2R)-2-azaniumyl-2-carboxylatoethyl]sulfanyl}butanoate -> Pyruvate + NH3 + Homocysteine | cytosol | 4.4.1.13, 4.4.1.6, 4.4.1.8 | - | -

Genes: NZ_CP043808_1_2848723_2850042, NZ_CP043808_1_2942709_2941543, NZ_CP043808_1_397214_396249